Glycine, serine and threonine metabolism in Ligilactobacillus salivarius
Subsystem of 1624.0 (lanl/friendlyNets), a genome-scale metabolic model of Ligilactobacillus salivarius. It holds 16 reactions and 17 genes.
The model file names no subsystems; reactions are grouped by the subsystem or pathway that their identifiers have in BiGG, VMH, KEGG or MetaCyc, so a group may be only a fragment of its pathway.

reaction | equation | compartment | EC | gene rule | PMID
rxn00337_c0: ATP:L-aspartate 4-phosphotransferase | ATP + L-Aspartate <=> 4-Phospho-L-aspartate + ADP | cytosol | 2.7.2.4 | WP_003700460.1 | -
rxn01643_c0: L-Aspartate-4-semialdehyde:NADP+ oxidoreductase (phosphorylating) | NADPH + H+ + 4-Phospho-L-aspartate => NADP + Phosphate + L-Aspartate4-semialdehyde | cytosol | 1.2.1.11 | asd | -
rxn01301_c0: L-Homoserine:NAD+ oxidoreductase | L-Homoserine + NAD <=> NADH + H+ + L-Aspartate4-semialdehyde | cytosol | 1.1.1.3 | WP_003701173.1 | -
rxn01302_c0: L-Homoserine:NADP+ oxidoreductase | NADP + L-Homoserine <=> NADPH + H+ + L-Aspartate4-semialdehyde | cytosol | 1.1.1.3 | WP_003701173.1 | -
rxn01102_c0: ATP:(R)-glycerate 3-phosphotransferase | Glycerate + ATP => 3-Phosphoglycerate + ADP + H+ | cytosol | 2.7.1.31 | WP_003700944.1 | -
rxn01101_c0: 3-Phospho-D-glycerate:NAD+ 2-oxidoreductase | NAD + 3-Phosphoglycerate <=> 3-Phosphonooxypyruvate + NADH + H+ | cytosol | 1.1.1.95 | WP_003700517.1 or WP_003700759.1 | -
rxn02914_c0: 3-Phosphoserine:2-oxoglutarate aminotransferase | phosphoserine + 2-Oxoglutarate <=> L-Glutamate + 3-Phosphonooxypyruvate | cytosol | 2.6.1.52 | WP_035150034.1 | -
rxn00692_c0: 5,10-Methylenetetrahydrofolate:glycine hydroxymethyltransferase | 5-10-Methylenetetrahydrofolate + H2O + Glycine <=> Tetrahydrofolate + L-Serine | cytosol | 2.1.2.1 | WP_035149781.1 | -
rxn00165_c0: L-serine ammonia-lyase | L-Serine => Pyruvate + NH3 | cytosol | 4.2.1.13, 4.3.1.17, 4.3.1.19 | WP_035149366.1 and WP_003699401.1 | -
rxn15167_c0: L-serine hydro-lyase (adding homocysteine; L-cystathionine-forming) | L-Serine + Homocysteine <=> (2R)-2-azaniumyl-4-{[(2R)-2-azaniumyl-2-carboxylatoethyl]sulfanyl}butanoate + H2O | cytosol | 4.2.1.22 | WP_003701454.1 | -
rxn30633_c0: CYSTAGLY-RXN | H2O + (2R)-2-azaniumyl-4-{[(2R)-2-azaniumyl-2-carboxylatoethyl]sulfanyl}butanoate => NH3 + L-Cysteine + 2-Oxobutyrate | cytosol | - | - | -
rxn01300_c0: ATP:L-homoserine O-phosphotransferase | ATP + L-Homoserine => O-Phospho-L-homoserine + ADP + H+ | cytosol | 2.7.1.39 | WP_003701174.1 | -
rxn01069_c0: O-phospho-L-homoserine phosphate-lyase (adding water;L-threonine-forming) | H2O + O-Phospho-L-homoserine => Phosphate + L-Threonine | cytosol | 4.2.3.1, 4.2.99.2 | WP_003701171.1 | -
rxn00742_c0: L-cystathionine cysteine-lyase (deaminating; 2-oxobutanoate-forming) | H2O + Cystathionine => NH3 + L-Cysteine + 2-Oxobutyrate | cytosol | 4.4.1.1 | WP_003701456.1 | -
rxn10770_c0: choline dehydrogenase | NAD + Choline <=> Betaine aldehyde + NADH + H+ | cytosol | 1.1.1.1 | WP_003699427.1 or WP_003699301.1 or WP_003700917.1 | -
rxn00599_c0: Succinyl-CoA:glycine C-succinyl-transferase(decarboxylating) | Glycine + H+ + Succinyl-CoA => CoA + CO2 + 5-Aminolevulinate | cytosol | 2.3.1.37 | - | -